Cardiolipin Biosynthesis CL(a-13:0/i-15:0/18:2(9Z,11Z)/a-17:0)[rac] (SMP0396054)

Organism: Homo sapiens
Category: Metabolite Pathway / Metabolic

Summary:
Cardiolipin (CL) is an important component of the inner mitochondrial membrane where it constitutes about 20% of the total lipid composition. It is essential for the optimal function of numerous enzymes that are involved in mitochondrial energy metabolism (Wikipedia). Cardiolipin biosynthesis occurs mainly in the mitochondria, but there also exists an alternative synthesis route for CDP-diacylglycerol that takes place in the endoplasmic reticulum. This second route may supplement this pathway. All membrane-localized enzymes are coloured dark green in the image. First, dihydroxyacetone phosphate (or glycerone phosphate) from glycolysis is used by the cytosolic enzyme glycerol-3-phosphate dehydrogenase [NAD(+)] to synthesize sn-glycerol 3-phosphate. Second, the mitochondrial outer membrane enzyme glycerol-3-phosphate acyltransferase esterifies an acyl-group to the sn-1 position of sn-glycerol 3-phosphate to form 1-acyl-sn-glycerol 3-phosphate (lysophosphatidic acid or LPA). Third, the enzyme 1-acyl-sn-glycerol-3-phosphate acyltransferase converts LPA into phosphatidic acid (PA or 1,2-diacyl-sn-glycerol 3-phosphate) by esterifying an acyl-group to the sn-2 position of the glycerol backbone. PA is then transferred to the inner mitochondrial membrane to continue cardiolipin synthesis. Fourth, magnesium-dependent phosphatidate cytidylyltransferase catalyzes the conversion of PA into CDP-diacylglycerol. Fifth, CDP-diacylglycerol--glycerol-3-phosphate 3-phosphatidyltransferase synthesizes phosphatidylglycerophosphate (PGP). Sixth, phosphatidylglycerophosphatase and protein-tyrosine phosphatase dephosphorylates PGP to form phosphatidylglycerol (PG). Last, cardiolipin synthase catalyzes the synthesis of cardiolipin by transferring a phosphatidyl group from a second CDP-diacylglycerol to PG. It requires a divalent metal cation cofactor.

Proteins:
Glycerol-3-phosphate dehydrogenase [NAD(+)], cytoplasmic (GPD1, P21695); 1-Acyl-sn-glycerol-3-phosphate acyltransferase epsilon (AGPAT5, Q9NUQ2); Phosphatidate cytidylyltransferase 2 (CDS2, O95674); CDP-diacylglycerol--glycerol-3-phosphate 3-phosphatidyltransferase, mitochondrial (PGS1, Q32NB8); Phosphatidylglycerophosphatase and protein-tyrosine phosphatase 1 (PTPMT1, Q8WUK0); Cardiolipin synthase (CRLS1, Q9UJA2); Glycerol-3-phosphate acyltransferase

Genes in the diagram:
GPAM

Metabolites:
Anteisotridecanoyl-CoA; CDP-DG(18:2(9Z,11Z)/a-17:0); CDP-DG(a-13:0/i-15:0); Coenzyme A; Cytidine monophosphate; Cytidine triphosphate; Dihydroxyacetone phosphate; Glycerol 3-phosphate; Hydrogen Ion; Isopentadecanoyl-CoA; LysoPA(a-13:0/0:0); NAD; NADH; PA(a-13:0/i-15:0); PG(16:0/16:0); PGP(a-13:0/i-15:0); Phosphate; Pyrophosphate; Water

Reactions among these elements:
1. Dihydroxyacetone phosphate + NADH => Glycerol 3-phosphate + NAD; catalyst: Glycerol-3-phosphate dehydrogenase [NAD(+)], cytoplasmic (GPD1)
2. Anteisotridecanoyl-CoA + Glycerol 3-phosphate => Coenzyme A + LysoPA(a-13:0/0:0); catalyst: Glycerol-3-phosphate acyltransferase (GPAM)
3. LysoPA(a-13:0/0:0) + Isopentadecanoyl-CoA => PA(a-13:0/i-15:0) + Coenzyme A; catalyst: 1-Acyl-sn-glycerol-3-phosphate acyltransferase epsilon (AGPAT5)
4. Cytidine triphosphate + PA(a-13:0/i-15:0) => Pyrophosphate + CDP-DG(a-13:0/i-15:0); catalyst: Phosphatidate cytidylyltransferase 2 (CDS2)
5. CDP-DG(a-13:0/i-15:0) + Glycerol 3-phosphate => PGP(a-13:0/i-15:0) + Cytidine monophosphate; catalyst: CDP-diacylglycerol--glycerol-3-phosphate 3-phosphatidyltransferase, mitochondrial (PGS1)

References:
PMID 16678169, PMID 21173190, PMID 22409430, PMID 16460752, PMID 24549054, PMID 7772607, PMID 14702039, PMID 17974005